SRR9221955.asm1 (Gibbons-Lab/2021_microbiome_course_data): Purine metabolism
Organism: an organism or community that the file does not name
12 reactions and 10 genes.
The model file names no subsystems; reactions are grouped by the subsystem or pathway that their identifiers have in BiGG, VMH, KEGG or MetaCyc, so a group may be only a fragment of its pathway.

1. DGTP:pyruvate 2-O-phosphotransferase, cytosol, EC 2.7.1.40
   DGDP + H+ + Phosphoenolpyruvate → DGTP + Pyruvate  (cytosol)
   Genes: k79_169_12
   Rhea 30791, 30792; KEGG R01858; MetaNetX MNXR95613

2. ANTDR
   ATP + Reduced FMN → DATP + FMN C17H19N4O9P + H2O  (cytosol)
   Genes: k79_134_2

3. AP3S
   ADP + ATP + 4 H+ → P1,P3-Bis(5-adenosyl) triphosphate + Diphosphate  (cytosol)
   Genes: k79_97_23

4. TPHAP
   H2O + P1,P3-Bis(5-adenosyl) triphosphate → ADP + AMP + 5 H+  (cytosol)

5. Deoxyadenosine kinase, EC 2.7.1.145, 2.7.1.74, 2.7.1.76
   ATP + Deoxyadenosine → ADP + DAMP + H+  (cytosol)
   Genes: k79_179_57 or k79_17_19
   Rhea 23452, 23453; KEGG R02089; MetaNetX MNXR97079

6. Deoxyguanosine kinase, EC 2.7.1.113, 2.7.1.145, 2.7.1.74
   ATP + Deoxyguanosine → ADP + DGMP + H+  (cytosol)
   Genes: k79_119_63 or k79_179_57 or k79_17_18
   Rhea 19201, 19202; KEGG R01967; MetaNetX MNXR97323

7. GDPDPKE
   ATP + GTP + 6 H+ → AMP + PppGpp  (cytosol)
   Genes: k79_119_144 or k79_27_3

8. GDTPR
   H2O + PppGpp → 8 H+ + Phosphate + Guanosine 3',5'-bis(diphosphate)  (cytosol)
   Genes: k79_104_33 or k79_27_3

9. PPGPPDPE
   H2O + PppGpp → GTP + 7 H+ + Diphosphate  (cytosol)
   Genes: k79_119_144

10. R1PI
   2-Deoxy-D-ribose 1-phosphate + 2 H+ ⇌ 2-deoxy-alpha-D-ribose 1-phosphate  (cytosol)

11. RNTR2_2
   Reduced FMN + GTP → DGTP + FMN C17H19N4O9P + H2O  (cytosol)
   Genes: k79_134_2

12. DATP:pyruvate O2-phosphotransferase Purine metabolism EC:2.7.1.40
   DADP + H+ + Phosphoenolpyruvate → DATP + Pyruvate  (cytosol)
   Genes: k79_169_12
   Rhea 30727, 30728; KEGG R01138; MetaNetX MNXR97145

Genes: k79_169_12, k79_134_2, k79_97_23, k79_179_57, k79_17_19, k79_119_63, k79_17_18, k79_119_144, k79_27_3, k79_104_33